One subsystem of Mpul_harm (saranicolesousa/S4WC), a genome-scale metabolic model of an organism or community that the file does not name: 22 reactions and 9 genes.
The model file names no subsystems; reactions are grouped by the subsystem or pathway that their identifiers have in BiGG, VMH, KEGG or MetaCyc, so a group may be only a fragment of its pathway.

1. acyl-CoA:sphingosine N-acyltransferase (2.3.1.24)
   tetracosanoyl-CoA + sphingosine(1+) -> coenzyme A(4-) + ceramide C (C24) + H+  (cytosol)
   Genes: QBM88529.1

2. dihydroceramide.ferrocytochrome b5:oxygen oxidoreductase (4.5-dehydrogenating) (1.14.19.17)
   ceramide C (C24) + 2 H+ + 2 ferrocytochrome b5 + 2 dioxygen -> ceramide D (C24) + H2O + 2 ferricytochrome b5  (cytosol)
   Genes: QBM85556.1

3. acyl-CoA:sphingosine N-acyltransferase (2.3.1.24)
   hexacosanoyl-CoA + sphingosine(1+) -> coenzyme A(4-) + ceramide C (C26) + H+  (cytosol)
   Genes: QBM88529.1

4. dihydroceramide.ferrocytochrome b5:oxygen oxidoreductase (4.5-dehydrogenating) (1.14.19.17)
   ceramide C (C26) + 2 H+ + 2 ferrocytochrome b5 + 2 dioxygen -> ceramide D (C26) + H2O + 2 ferricytochrome b5  (cytosol)
   Genes: QBM85556.1

5. Palmitoyl-CoA:L-serine C-palmitoyltransferase (decarboxylating) (2.3.1.50)
   H+ + palmitoyl-CoA(4-) + L-serine zwitterion -> 3-dehydrosphinganinium(1+) + CO2 + coenzyme A(4-)  (cytosol)
   Genes: QBM89684.1

6. Sphinganine:NADP+ 3-oxidoreductase (1.1.1.102)
   3-dehydrosphinganinium(1+) + H+ + NADPH(4-) -> NADP(3-) + sphinganine(1+)  (cytosol)
   Genes: QBM86305.1 or QBM85731.1 or QBM88207.1

7. sphinganine,ferrocytochrome b5:oxygen oxidoreductase (C4-hydroxylating)(1.14.18.5)
   2 H+ + 2 ferrocytochrome b5 + dioxygen + sphinganine(1+) -> H2O + 2 ferricytochrome b5 + phytosphingosine(1+)  (cytosol)
   Genes: QBM85556.1

8. acyl-CoA:sphingosine N-acyltransferase (2.3.1.24|2.3.1.291)
   phytosphingosine(1+) + tetracosanoyl-CoA -> ceramide B (C24) + coenzyme A(4-) + H+  (cytosol)
   Genes: QBM88529.1

9. dihydroceramide.ferrocytochrome b5:oxygen oxidoreductase (4.5-dehydrogenating) (1.14.19.17)
   ceramide B (C24) + 2 H+ + 2 ferrocytochrome b5 + dioxygen -> ceramide C (C24) + 3 H2O + 2 ferricytochrome b5  (cytosol)
   Genes: QBM85556.1

10. acyl-CoA:sphingosine N-acyltransferase (2.3.1.24|2.3.1.291)
   hexacosanoyl-CoA + phytosphingosine(1+) -> ceramide B (C26) + coenzyme A(4-) + H+  (cytosol)
   Genes: QBM88529.1

11. dihydroceramide.ferrocytochrome b5:oxygen oxidoreductase (4.5-dehydrogenating) (1.14.19.17)
   ceramide B (C26) + 2 H+ + 2 ferrocytochrome b5 + dioxygen -> ceramide C (C26) + 3 H2O + 2 ferricytochrome b5  (cytosol)
   Genes: QBM85556.1

12. acyl-CoA:sphingosine N-acyltransferase (2.3.1.24)
   hexacosanoyl-CoA + sphinganine(1+) -> ceramide A (C26) + coenzyme A(4-) + H+  (cytosol)
   Genes: QBM88529.1

13. dihydroceramide.ferrocytochrome b5:oxygen oxidoreductase (4.5-dehydrogenating) (1.14.19.17)
   ceramide A (C26) + 2 ferrocytochrome c + dioxygen + 2 H+ -> ceramide C (C26) + 2 ferricytochrome c + 2 H2O  (cytosol)
   Genes: QBM85556.1

14. dihydroceramide.ferrocytochrome b5:oxygen oxidoreductase (4.5-dehydrogenating) (1.14.19.17)
   ceramide A (C26) + 2 H+ + 2 ferrocytochrome b5 + dioxygen -> ceramide B (C26) + H2O + 2 ferricytochrome b5  (cytosol)
   Genes: QBM85556.1

15. acyl-CoA:sphingosine N-acyltransferase (2.3.1.24|2.3.1.291)
   sphinganine(1+) + tetracosanoyl-CoA -> ceramide A (C24) + coenzyme A(4-) + H+  (cytosol)
   Genes: QBM88529.1

16. dihydroceramide.ferrocytochrome b5:oxygen oxidoreductase (4.5-dehydrogenating) (1.14.19.17)
   ceramide A (C24) + 2 ferrocytochrome c + dioxygen + 2 H+ -> ceramide C (C24) + 2 ferricytochrome c + 2 H2O  (cytosol)
   Genes: QBM85556.1

17. dihydroceramide.ferrocytochrome b5:oxygen oxidoreductase (4.5-dehydrogenating) (1.14.19.17)
   ceramide A (C24) + 2 H+ + 2 ferrocytochrome b5 + dioxygen -> ceramide B (C24) + H2O + 2 ferricytochrome b5  (cytosol)
   Genes: QBM85556.1

18. ATP:sphinganine 1-phosphotransferase (2.7.1.91)
   ATP(4-) + sphinganine(1+) -> ADP(3-) + H+ + sphinganine 1-phosphate  (cytosol)
   Genes: QBM88774.1

19. 3-sn-phosphatidate phosphohydrolase (3.1.3.4)
   H2O + sphinganine 1-phosphate -> phosphate + sphinganine(1+)  (cytosol)
   Genes: QBM87491.1

20. ATP:sphingosine 1-phosphotransferase (2.7.1.91)
   ATP(4-) + sphingosine(1+) -> ADP(3-) + H+ + sphingosine 1-phosphate(1-)  (cytosol)
   Genes: QBM88774.1

21. Sphingomyelin cholinephosphohydrolase (3.1.4.12)
   sphingomyelin 26 + H2O -> ceramide C (C26) + choline phosphate(1-)  (cytosol)
   Genes: QBM90637.1

22. Sphingomyelin cholinephosphohydrolase (3.1.4.12)
   sphingomyelin 24 + H2O -> ceramide C (C24) + choline phosphate(1-)  (cytosol)
   Genes: QBM90637.1

Genes: QBM86305.1, QBM85731.1, QBM88207.1, QBM85556.1, QBM88529.1, QBM89684.1, QBM88774.1, QBM87491.1, QBM90637.1

Subsystem: Sphingolipid metabolism